N-glycan degradation in Campylobacter coli H9
Subsystem of AGORA2 Campylobacter coli H9, a genome-scale metabolic model of Campylobacter coli H9, version 2.01. It holds 4 reactions and 4 genes.

reaction | equation | compartment | EC | gene rule | PMID
AAGAAH: 1-beta-Aspartyl-N-acetyl-D-glucosaminylamine L-asparaginohydrolase | N4-(Acetyl-Beta-D-Glucosaminyl)Asparagine + Water ⇌ N-acetyl-D-glucosamine + L-asparagine | cytosol | - | FOC43_RS01325 [WP_002780181.1] | -
ANANBGANANT: CMP-N-acetylneuraminate:alpha-N-acetylneuraminyl-2,3-beta-D-galactoside alpha-2,8-N-acetylneuraminyltransferase | CMP-N-acetyl-beta-neuraminate(2-) + alpha-N-acetylneuraminosyl-(2->3)-beta-D-galactosyl-(1->4)-beta-D-glucosylceramide(1-) ⇌ CMP + GD3 + proton | cytosol | - | CCO94_RS04750 | -
ANANGAANT: CMP-N-acetylneuraminate:alpha-N-acetylneuraminyl-2,3-beta-D-galactoside alpha-2,8-N-acetylneuraminyltransferase | alpha-N-Acetylneuraminyl-2,3-beta-D-galactosyl-R + CMP-N-acetyl-beta-neuraminate(2-) ⇌ alpha-N-Acetylneuraminyl-2,8-alpha-N-acetylneuraminyl-2,3-beta-D- galactosyl-R + CMP + proton | cytosol | - | CCO94_RS04750 | -
GALGGT: UDP-alpha-D-galactose:D-galactosyl-(1->4)-beta-D-glucosyl-R 3-beta-galactosyltransferase | D-Galactosyl-1,4-beta-D-glucosyl-R + UDP-D-galactose(2-) ⇌ D-Galactosyl-1,3-beta-D-galactosyl-1,4-beta-D-glucosyl-R + proton + UDP | cytosol | - | WP_002778080.1 or CCO94_RS07650 | -